Generic genome-scale metabolic model of Homo sapiens (WalhoutLab/eFPA): Carnitine shuttle (mitochondrial)
Organism: Homo sapiens
112 reactions and 8 genes.

1. HMR_0161, EC 2.3.1.7
   CoA + O-butanoylcarnitine <=> butyryl-CoA + L-carnitine  (mitochondria)
   Genes: CRAT or CPT2
   Evidence: PMID 12133002, 4475632, 5810070

2. HMR_0160
   L-carnitine [cytosol] + O-butanoylcarnitine [mitochondria] <=> L-carnitine [mitochondria] + O-butanoylcarnitine [cytosol]
   Genes: SLC25A20
   Evidence: PMID 14598172, 18406340, 6361812, 8132483, 1735445, 1988962, 2351134, 2355017, 7892212

3. HMR_0162
   L-carnitine [mitochondria] + L-octanoylcarnitine [cytosol] <=> L-carnitine [cytosol] + L-octanoylcarnitine [mitochondria]
   Genes: SLC25A20
   Evidence: PMID 14598172, 18406340, 6361812, 8132483, 1735445, 1988962, 2351134, 2355017, 7892212

4. HMR_2596
   L-carnitine [cytosol] + O-propanoylcarnitine [mitochondria] <=> L-carnitine [mitochondria] + O-propanoylcarnitine [cytosol]
   Genes: SLC25A20 or SLC25A29
   Evidence: PMID 14598172, 18406340, 6361812, 8132483, 1735445, 1988962, 2351134, 2355017, 7892212

5. HMR_0163, EC 2.3.1.137
   CoA + L-octanoylcarnitine <=> L-carnitine + octanoyl-CoA  (mitochondria)
   Genes: CROT
   Evidence: PMID 1735445, 1988962, 2355017, 6361812, 7892212

6. HMR_2592
   L-carnitine [mitochondria] + O-acetylcarnitine [cytosol] => L-carnitine [cytosol] + O-acetylcarnitine [mitochondria]
   Genes: SLC25A20 or SLC25A29
   Evidence: PMID 14598172, 18406340, 6361812, 8132483, 1735445, 1988962, 2351134, 2355017, 7892212

7. HMR 2603
   dodecanoylcarnitine [mitochondria] + L-carnitine [cytosol] <=> dodecanoylcarnitine [cytosol] + L-carnitine [mitochondria]
   Genes: SLC22A9 or SLC22A1 or SLC25A20 or SLC25A29 or SLC22A4

8. HMR_2593, EC 2.3.1.7
   CoA + O-acetylcarnitine <=> acetyl-CoA + L-carnitine  (mitochondria)
   Genes: CRAT or CPT2
   Evidence: PMID 14598172, 2351134, 6361812, 8132483

9. HMR_2598, EC 2.3.1.7
   CoA + O-propanoylcarnitine <=> L-carnitine + propanoyl-CoA  (mitochondria)
   Genes: CRAT or CPT2
   Evidence: PMID 12133002, 4475632, 5810070

10. HMR_2600
   L-carnitine [mitochondria] + malonyl-carnitin [cytosol] => L-carnitine [cytosol] + malonyl-carnitin [mitochondria]
   Genes: SLC22A9 or SLC22A1 or SLC25A20 or SLC25A29 or SLC22A4
   Evidence: PMID 14598172, 18406340, 6361812, 8132483, 1735445, 1988962, 2351134, 2355017, 7892212

11. HMR_2606
   L-carnitine [cytosol] + tridecanoylcarnitine [mitochondria] <=> L-carnitine [mitochondria] + tridecanoylcarnitine [cytosol]
   Genes: SLC22A9 or SLC22A1 or SLC25A20 or SLC25A29 or SLC22A4

12. HMR_2601, EC 2.3.1.7
   CoA + malonyl-carnitin <=> L-carnitine + malonyl-CoA  (mitochondria)
   Genes: CRAT or CPT2
   Evidence: PMID 1735445, 1988962, 2355017, 6361812, 7892212

13. Carnitine O-Acetyltransferase, EC 2.3.1.7
   CoA + dodecanoylcarnitine <=> lauroyl-CoA + L-carnitine  (mitochondria)
   Genes: CRAT or CPT2

14. HMR_2607, EC 2.3.1.7
   CoA + tridecanoylcarnitine <=> L-carnitine + tridecanoyl-CoA  (mitochondria)
   Genes: CRAT or CPT2

15. HMR 2609
   L-carnitine [cytosol] + tetradecanoylcarnitine [mitochondria] <=> L-carnitine [mitochondria] + tetradecanoylcarnitine [cytosol]
   Genes: SLC22A9 or SLC22A1 or SLC25A20 or SLC25A29 or SLC22A4

16. Carnitine O-Acetyltransferase, EC 2.3.1.7
   CoA + tetradecanoylcarnitine <=> L-carnitine + myristoyl-CoA  (mitochondria)
   Genes: CRAT or CPT2

17. HMR_2612
   L-carnitine [cytosol] + tetradecenoylcarnitine(5) [mitochondria] <=> L-carnitine [mitochondria] + tetradecenoylcarnitine(5) [cytosol]
   Genes: SLC22A9 or SLC22A1 or SLC25A20 or SLC25A29 or SLC22A4

18. Carnitine O-Acetyltransferase, EC 2.3.1.7
   (9E)-tetradecenoyl-CoA + L-carnitine <=> CoA + tetradecenoylcarnitine(5)  (mitochondria)
   Genes: CRAT or CPT2

19. HMR_2616
   L-carnitine [cytosol] + tetradecenoylcarnitine(7) [mitochondria] <=> L-carnitine [mitochondria] + tetradecenoylcarnitine(7) [cytosol]
   Genes: SLC22A9 or SLC22A1 or SLC25A20 or SLC25A29 or SLC22A4

20. HMR_2618, EC 2.3.1.7
   (7Z)-tetradecenoyl-CoA + L-carnitine <=> CoA + tetradecenoylcarnitine(7)  (mitochondria)
   Genes: CRAT or CPT2

21. HMR 2621
   L-carnitine [cytosol] + tetradecenoylcarnitine(9) [mitochondria] <=> L-carnitine [mitochondria] + tetradecenoylcarnitine(9) [cytosol]
   Genes: SLC22A9 or SLC22A1 or SLC25A20 or SLC25A29 or SLC22A4

22. Carnitine O-Acetyltransferase, EC 2.3.1.7
   5-tetradecenoyl-CoA + L-carnitine <=> CoA + tetradecenoylcarnitine(9)  (mitochondria)
   Genes: CRAT or CPT2

23. HMR 2624
   L-carnitine [cytosol] + pentadecanoylcarnitine [mitochondria] <=> L-carnitine [mitochondria] + pentadecanoylcarnitine [cytosol]
   Genes: SLC22A9 or SLC22A1 or SLC25A20 or SLC25A29 or SLC22A4

24. HMR_2625, EC 2.3.1.7
   CoA + pentadecanoylcarnitine <=> L-carnitine + pentadecanoyl-CoA  (mitochondria)
   Genes: CRAT or CPT2

25. HMR_2629
   L-carnitine [cytosol] + L-palmitoylcarnitine [mitochondria] <=> L-carnitine [mitochondria] + L-palmitoylcarnitine [cytosol]
   Genes: SLC22A9 or SLC22A1 or SLC25A20 or SLC25A29 or SLC22A4
   Evidence: PMID 14598172, 18406340, 6361812, 8132483, 1735445, 1988962, 2351134, 2355017, 7892212, 9399886

26. HMR_2630, EC 2.3.1.7
   CoA + L-palmitoylcarnitine <=> L-carnitine + palmitoyl-CoA  (mitochondria)
   Genes: CRAT or CPT2
   Evidence: PMID 1735445, 1988962, 2355017, 6361812, 7892212, 7711730

27. HMR 2634
   hexadecenoylcarnitine(9) [mitochondria] + L-carnitine [cytosol] <=> hexadecenoylcarnitine(9) [cytosol] + L-carnitine [mitochondria]
   Genes: SLC22A9 or SLC22A1 or SLC25A20 or SLC25A29 or SLC22A4

28. Carnitine O-Acetyltransferase, EC 2.3.1.7
   7-hexadecenoyl-CoA + L-carnitine <=> CoA + hexadecenoylcarnitine(9)  (mitochondria)
   Genes: CRAT or CPT2

29. HMR_2638
   L-carnitine [cytosol] + palmitoleoyl-carnitine [mitochondria] <=> L-carnitine [mitochondria] + palmitoleoyl-carnitine [cytosol]
   Genes: SLC22A9 or SLC22A1 or SLC25A20 or SLC25A29 or SLC22A4
   Evidence: PMID 14598172, 18406340, 6361812, 8132483, 1735445, 1988962, 2351134, 2355017, 7892212

30. HMR_2640, EC 2.3.1.7
   CoA + palmitoleoyl-carnitine <=> L-carnitine + palmitoleoyl-CoA  (mitochondria)
   Genes: CRAT or CPT2
   Evidence: PMID 1735445, 1988962, 2355017, 6361812, 7892212

31. HMR 2644
   heptadecanoylcarnitine [mitochondria] + L-carnitine [cytosol] <=> heptadecanoylcarnitine [cytosol] + L-carnitine [mitochondria]
   Genes: SLC22A9 or SLC22A1 or SLC25A20 or SLC25A29 or SLC22A4

32. HMR_2646, EC 2.3.1.7
   CoA + heptadecanoylcarnitine <=> heptadecanoyl-CoA + L-carnitine  (mitochondria)
   Genes: CRAT or CPT2

33. HMR 2649
   heptadecenoylcarnitine(7) [mitochondria] + L-carnitine [cytosol] <=> heptadecenoylcarnitine(7) [cytosol] + L-carnitine [mitochondria]
   Genes: SLC22A9 or SLC22A1 or SLC25A20 or SLC25A29 or SLC22A4

34. Carnitine O-Acetyltransferase, EC 2.3.1.7
   (10Z)-heptadecenoyl-CoA + L-carnitine <=> CoA + heptadecenoylcarnitine(7)  (mitochondria)
   Genes: CRAT or CPT2

35. HMR 2652
   heptadecenoylcarnitine(8) [mitochondria] + L-carnitine [cytosol] <=> heptadecenoylcarnitine(8) [cytosol] + L-carnitine [mitochondria]
   Genes: SLC22A9 or SLC22A1 or SLC25A20 or SLC25A29 or SLC22A4

36. Carnitine O-Acetyltransferase, EC 2.3.1.7
   9-heptadecenoyl-CoA + L-carnitine <=> CoA + heptadecenoylcarnitine(8)  (mitochondria)
   Genes: CRAT or CPT2

37. HMR_2655
   L-carnitine [cytosol] + stearoylcarnitine [mitochondria] <=> L-carnitine [mitochondria] + stearoylcarnitine [cytosol]
   Genes: SLC22A9 or SLC22A1 or SLC25A20 or SLC25A29 or SLC22A4

38. HMR_2656, EC 2.3.1.7
   CoA + stearoylcarnitine <=> L-carnitine + stearoyl-CoA  (mitochondria)
   Genes: CRAT or CPT2

39. HMR_2658
   L-carnitine [cytosol] + octadecenoylcarnitine(5) [mitochondria] <=> L-carnitine [mitochondria] + octadecenoylcarnitine(5) [cytosol]
   Genes: SLC22A9 or SLC22A1 or SLC25A20 or SLC25A29 or SLC22A4

40. Carnitine O-Acetyltransferase, EC 2.3.1.7
   (13Z)-octadecenoyl-CoA + L-carnitine <=> CoA + octadecenoylcarnitine(5)  (mitochondria)
   Genes: CRAT or CPT2

41. HMR 2661
   L-carnitine [cytosol] + octadecenoylcarnitine(7) [mitochondria] <=> L-carnitine [mitochondria] + octadecenoylcarnitine(7) [cytosol]
   Genes: SLC22A9 or SLC22A1 or SLC25A20 or SLC25A29 or SLC22A4

42. HMR_2662, EC 2.3.1.7
   CoA + octadecenoylcarnitine(7) <=> cis-vaccenoyl-CoA + L-carnitine  (mitochondria)
   Genes: CRAT or CPT2

43. HMR_2664
   L-carnitine [cytosol] + L-oleoylcarnitine [mitochondria] <=> L-carnitine [mitochondria] + L-oleoylcarnitine [cytosol]
   Genes: SLC22A9 or SLC22A1 or SLC25A20 or SLC25A29 or SLC22A4
   Evidence: PMID 14598172, 18406340, 6361812, 8132483, 1735445, 1988962, 2351134, 2355017, 7892212

44. HMR_2665, EC 2.3.1.7
   CoA + L-oleoylcarnitine <=> L-carnitine + oleoyl-CoA  (mitochondria)
   Genes: CRAT or CPT2
   Evidence: PMID 1735445, 1988962, 2355017, 6361812, 7892212

45. HMR 2667
   (9E)-octadecenoylcarnitine [cytosol] + L-carnitine [mitochondria] <=> (9E)-octadecenoylcarnitine [mitochondria] + L-carnitine [cytosol]
   Genes: SLC22A9 or SLC22A1 or SLC25A20 or SLC25A29 or SLC22A4

46. Carnitine O-Acetyltransferase, EC 2.3.1.7
   (9E)-octadecenoyl-CoA + L-carnitine <=> (9E)-octadecenoylcarnitine + CoA  (mitochondria)
   Genes: CRAT or CPT2

47. HMR 2670
   L-carnitine [cytosol] + octadecenoylcarnitine(11) [mitochondria] <=> L-carnitine [mitochondria] + octadecenoylcarnitine(11) [cytosol]
   Genes: SLC22A9 or SLC22A1 or SLC25A20 or SLC25A29 or SLC22A4

48. Carnitine O-Acetyltransferase, EC 2.3.1.7
   (7Z)-octadecenoyl-CoA + L-carnitine <=> CoA + octadecenoylcarnitine(11)  (mitochondria)
   Genes: CRAT or CPT2

49. HMR 2673
   (6Z,9Z)-octadecadienoylcarnitine [cytosol] + L-carnitine [mitochondria] <=> (6Z,9Z)-octadecadienoylcarnitine [mitochondria] + L-carnitine [cytosol]
   Genes: SLC22A9 or SLC22A1 or SLC25A20 or SLC25A29 or SLC22A4

50. HMR_2674, EC 2.3.1.7
   (6Z,9Z)-octadecadienoyl-CoA + L-carnitine <=> (6Z,9Z)-octadecadienoylcarnitine + CoA  (mitochondria)
   Genes: CRAT or CPT2

51. HMR 2676
   L-carnitine [cytosol] + nonadecanoylcarnitine [mitochondria] <=> L-carnitine [mitochondria] + nonadecanoylcarnitine [cytosol]
   Genes: SLC22A9 or SLC22A1 or SLC25A20 or SLC25A29 or SLC22A4

52. Carnitine O-Acetyltransferase, EC 2.3.1.7
   CoA + nonadecanoylcarnitine <=> L-carnitine + nonadecanoyl-CoA  (mitochondria)
   Genes: CRAT or CPT2

53. HMR 2679
   eicosanoylcarnitine [mitochondria] + L-carnitine [cytosol] <=> eicosanoylcarnitine [cytosol] + L-carnitine [mitochondria]
   Genes: SLC22A9 or SLC22A1 or SLC25A20 or SLC25A29 or SLC22A4

54. HMR_2680, EC 2.3.1.7
   CoA + eicosanoylcarnitine <=> eicosanoyl-CoA + L-carnitine  (mitochondria)
   Genes: CRAT or CPT2

55. HMR 2682
   eicosenoylcarnitine(7) [mitochondria] + L-carnitine [cytosol] <=> eicosenoylcarnitine(7) [cytosol] + L-carnitine [mitochondria]
   Genes: SLC22A9 or SLC22A1 or SLC25A20 or SLC25A29 or SLC22A4

56. Carnitine O-Acetyltransferase, EC 2.3.1.7
   (13Z)-eicosenoyl-CoA + L-carnitine <=> CoA + eicosenoylcarnitine(7)  (mitochondria)
   Genes: CRAT or CPT2

57. HMR 2685
   eicosenoylcarnitine(9) [mitochondria] + L-carnitine [cytosol] <=> eicosenoylcarnitine(9) [cytosol] + L-carnitine [mitochondria]
   Genes: SLC22A9 or SLC22A1 or SLC25A20 or SLC25A29 or SLC22A4

58. Carnitine O-Acetyltransferase, EC 2.3.1.7
   (11Z)-eicosenoyl-CoA + L-carnitine <=> CoA + eicosenoylcarnitine(9)  (mitochondria)
   Genes: CRAT or CPT2

59. HMR 2688
   eicosenoylcarnitine(11) [mitochondria] + L-carnitine [cytosol] <=> eicosenoylcarnitine(11) [cytosol] + L-carnitine [mitochondria]
   Genes: SLC22A9 or SLC22A1 or SLC25A20 or SLC25A29 or SLC22A4

60. Carnitine O-Acetyltransferase, EC 2.3.1.7
   9-eicosenoyl-CoA + L-carnitine <=> CoA + eicosenoylcarnitine(11)  (mitochondria)
   Genes: CRAT or CPT2

61. HMR 2691
   (8Z,11Z)-eicosadienoylcarnitine [cytosol] + L-carnitine [mitochondria] <=> (8Z,11Z)-eicosadienoylcarnitine [mitochondria] + L-carnitine [cytosol]
   Genes: SLC22A9 or SLC22A1 or SLC25A20 or SLC25A29 or SLC22A4

62. Carnitine O-Acetyltransferase, EC 2.3.1.7
   (8Z,11Z)-eicosadienoyl-CoA + L-carnitine <=> (8Z,11Z)-eicosadienoylcarnitine + CoA  (mitochondria)
   Genes: CRAT or CPT2

63. HMR 2695
   (5Z,8Z,11Z)-eicosatrienoylcarnitine [cytosol] + L-carnitine [mitochondria] <=> (5Z,8Z,11Z)-eicosatrienoylcarnitine [mitochondria] + L-carnitine [cytosol]
   Genes: SLC22A9 or SLC22A1 or SLC25A20 or SLC25A29 or SLC22A4

64. Carnitine O-Acetyltransferase, EC 2.3.1.7
   (5Z,8Z,11Z)-eicosatrienoyl-CoA + L-carnitine <=> (5Z,8Z,11Z)-eicosatrienoylcarnitine + CoA  (mitochondria)
   Genes: CRAT or CPT2

65. HMR 2700
   heneicosanoylcarnitine [mitochondria] + L-carnitine [cytosol] <=> heneicosanoylcarnitine [cytosol] + L-carnitine [mitochondria]
   Genes: SLC22A9 or SLC22A1 or SLC25A20 or SLC25A29 or SLC22A4

66. Carnitine O-Acetyltransferase, EC 2.3.1.7
   CoA + heneicosanoylcarnitine <=> heneicosanoyl-CoA + L-carnitine  (mitochondria)
   Genes: CRAT or CPT2

67. HMR 2703
   docosanoylcarnitine [mitochondria] + L-carnitine [cytosol] <=> docosanoylcarnitine [cytosol] + L-carnitine [mitochondria]
   Genes: SLC22A9 or SLC22A1 or SLC25A20 or SLC25A29 or SLC22A4

68. Carnitine O-Acetyltransferase, EC 2.3.1.7
   CoA + docosanoylcarnitine <=> docosanoyl-CoA + L-carnitine  (mitochondria)
   Genes: CRAT or CPT2

69. HMR 2706
   docosenoylcarnitine [mitochondria] + L-carnitine [cytosol] <=> docosenoylcarnitine [cytosol] + L-carnitine [mitochondria]
   Genes: SLC22A9 or SLC22A1 or SLC25A20 or SLC25A29 or SLC22A4

70. Carnitine O-Acetyltransferase, EC 2.3.1.7
   (13Z)-docosenoyl-CoA + L-carnitine <=> CoA + docosenoylcarnitine  (mitochondria)
   Genes: CRAT or CPT2

71. HMR 2709
   docosenoylcarnitine(11) [mitochondria] + L-carnitine [cytosol] <=> docosenoylcarnitine(11) [cytosol] + L-carnitine [mitochondria]
   Genes: SLC22A9 or SLC22A1 or SLC25A20 or SLC25A29 or SLC22A4

72. Carnitine O-Acetyltransferase, EC 2.3.1.7
   (11Z)-docosenoyl-CoA + L-carnitine <=> CoA + docosenoylcarnitine(11)  (mitochondria)
   Genes: CRAT or CPT2

73. HMR 2712
   L-carnitine [cytosol] + octadecatrienoylcarnitine [mitochondria] <=> L-carnitine [mitochondria] + octadecatrienoylcarnitine [cytosol]
   Genes: SLC22A9 or SLC22A1 or SLC25A20 or SLC25A29 or SLC22A4

74. Carnitine O-Acetyltransferase, EC 2.3.1.7
   CoA + octadecatrienoylcarnitine <=> L-carnitine + linolenoyl-CoA  (mitochondria)
   Genes: CRAT or CPT2

75. HMR 2715
   (6Z,9Z,12Z,15Z)-octadecatetraenoylcarnitine [cytosol] + L-carnitine [mitochondria] <=> (6Z,9Z,12Z,15Z)-octadecatetraenoylcarnitine [mitochondria] + L-carnitine [cytosol]
   Genes: SLC22A9 or SLC22A1 or SLC25A20 or SLC25A29 or SLC22A4

76. HMR_2716, EC 2.3.1.7
   (6Z,9Z,12Z,15Z)-octadecatetraenoyl-CoA + L-carnitine <=> (6Z,9Z,12Z,15Z)-octadecatetraenoylcarnitine + CoA  (mitochondria)
   Genes: CRAT or CPT2

77. HMR 2718
   (8Z,11Z,14Z,17Z)-eicosatetraenoylcarnitine [cytosol] + L-carnitine [mitochondria] <=> (8Z,11Z,14Z,17Z)-eicosatetraenoylcarnitine [mitochondria] + L-carnitine [cytosol]
   Genes: SLC22A9 or SLC22A1 or SLC25A20 or SLC25A29 or SLC22A4

78. HMR_2719, EC 2.3.1.7
   (8Z,11Z,14Z,17Z)-eicosatetraenoyl-CoA + L-carnitine <=> (8Z,11Z,14Z,17Z)-eicosatetraenoylcarnitine + CoA  (mitochondria)
   Genes: CRAT or CPT2

79. HMR 2722
   (5Z,8Z,11Z,14Z,17Z)-eicosapentaenoylcarnitine [cytosol] + L-carnitine [mitochondria] <=> (5Z,8Z,11Z,14Z,17Z)-eicosapentaenoylcarnitine [mitochondria] + L-carnitine [cytosol]
   Genes: SLC22A9 or SLC22A1 or SLC25A20 or SLC25A29 or SLC22A4

80. HMR_2724, EC 2.3.1.7
   (5Z,8Z,11Z,14Z,17Z)-eicosapentaenoyl-CoA + L-carnitine <=> (5Z,8Z,11Z,14Z,17Z)-eicosapentaenoylcarnitine + CoA  (mitochondria)
   Genes: CRAT or CPT2

81. HMR 2727
   (7Z,10Z,13Z,16Z,19Z)-docosapentaenoylcarnitine [cytosol] + L-carnitine [mitochondria] <=> (7Z,10Z,13Z,16Z,19Z)-docosapentaenoylcarnitine [mitochondria] + L-carnitine [cytosol]
   Genes: SLC22A9 or SLC22A1 or SLC25A20 or SLC25A29 or SLC22A4

82. HMR_2729, EC 2.3.1.7
   (7Z,10Z,13Z,16Z,19Z)-docosapentaenoyl-CoA + L-carnitine <=> (7Z,10Z,13Z,16Z,19Z)-docosapentaenoylcarnitine + CoA  (mitochondria)
   Genes: CRAT or CPT2

83. HMR 2731
   docosahexaenoylcarnitine [mitochondria] + L-carnitine [cytosol] <=> docosahexaenoylcarnitine [cytosol] + L-carnitine [mitochondria]
   Genes: SLC22A9 or SLC22A1 or SLC25A20 or SLC25A29 or SLC22A4

84. HMR_2732, EC 2.3.1.7
   (4Z,7Z,10Z,13Z,16Z,19Z)-docosahexaenoyl-CoA + L-carnitine <=> CoA + docosahexaenoylcarnitine  (mitochondria)
   Genes: CRAT or CPT2

85. HMR 2734
   (11Z,14Z,17Z)-eicosatrienoylcarnitine [cytosol] + L-carnitine [mitochondria] <=> (11Z,14Z,17Z)-eicosatrienoylcarnitine [mitochondria] + L-carnitine [cytosol]
   Genes: SLC22A9 or SLC22A1 or SLC25A20 or SLC25A29 or SLC22A4

86. Carnitine O-Acetyltransferase, EC 2.3.1.7
   (11Z,14Z,17Z)-eicosatrienoyl-CoA + L-carnitine <=> (11Z,14Z,17Z)-eicosatrienoylcarnitine + CoA  (mitochondria)
   Genes: CRAT or CPT2

87. HMR 2737
   13,16,19-docosatrienoylcarnitine [cytosol] + L-carnitine [mitochondria] <=> 13,16,19-docosatrienoylcarnitine [mitochondria] + L-carnitine [cytosol]
   Genes: SLC22A9 or SLC22A1 or SLC25A20 or SLC25A29 or SLC22A4

88. Carnitine O-Acetyltransferase, EC 2.3.1.7
   13,16,19-docosatrienoyl-CoA + L-carnitine <=> 13,16,19-docosatrienoylcarnitine + CoA  (mitochondria)
   Genes: CRAT or CPT2

89. HMR 2740
   10,13,16,19-docosatetraenoylcarnitine [cytosol] + L-carnitine [mitochondria] <=> 10,13,16,19-docosatetraenoylcarnitine [mitochondria] + L-carnitine [cytosol]
   Genes: SLC22A9 or SLC22A1 or SLC25A20 or SLC25A29 or SLC22A4

90. Carnitine O-Acetyltransferase, EC 2.3.1.7
   10,13,16,19-docosatetraenoyl-CoA + L-carnitine <=> 10,13,16,19-docosatetraenoylcarnitine + CoA  (mitochondria)
   Genes: CRAT or CPT2

91. HMR_2744
   L-carnitine [cytosol] + linoleic-carnitine [mitochondria] <=> L-carnitine [mitochondria] + linoleic-carnitine [cytosol]
   Genes: SLC22A9 or SLC22A1 or SLC25A20 or SLC25A29 or SLC22A4

92. HMR_2748
   gamma-linolenoylcarnitine [mitochondria] + L-carnitine [cytosol] <=> gamma-linolenoylcarnitine [cytosol] + L-carnitine [mitochondria]
   Genes: SLC22A9 or SLC22A1 or SLC25A20 or SLC25A29 or SLC22A4

93. HMR_2750, EC 2.3.1.7
   CoA + gamma-linolenoylcarnitine <=> gamma-linolenoyl-CoA + L-carnitine  (mitochondria)
   Genes: CRAT or CPT2

94. HMR 2753
   eicosatrienoylcarnitine [mitochondria] + L-carnitine [cytosol] <=> eicosatrienoylcarnitine [cytosol] + L-carnitine [mitochondria]
   Genes: SLC22A9 or SLC22A1 or SLC25A20 or SLC25A29 or SLC22A4

95. HMR_2754, EC 2.3.1.7
   CoA + eicosatrienoylcarnitine <=> dihomo-gamma-linolenoyl-CoA + L-carnitine  (mitochondria)
   Genes: CRAT or CPT2

96. HMR 2757
   arachidonyl-carnitine [mitochondria] + L-carnitine [cytosol] <=> arachidonyl-carnitine [cytosol] + L-carnitine [mitochondria]
   Genes: SLC22A9 or SLC22A1 or SLC25A20 or SLC25A29 or SLC22A4

97. HMR_2758, EC 2.3.1.7
   arachidonyl-carnitine + CoA <=> arachidonyl-CoA + L-carnitine  (mitochondria)
   Genes: CRAT or CPT2

98. HMR 2760
   L-carnitine [cytosol] + ocosatetraenoylcarnitine [mitochondria] <=> L-carnitine [mitochondria] + ocosatetraenoylcarnitine [cytosol]
   Genes: SLC22A9 or SLC22A1 or SLC25A20 or SLC25A29 or SLC22A4

99. HMR_2761, EC 2.3.1.7
   (7Z,10Z,13Z,16Z)-docosatetraenoyl-CoA + L-carnitine <=> CoA + ocosatetraenoylcarnitine  (mitochondria)
   Genes: CRAT or CPT2

100. HMR 2764
   (4Z,7Z,10Z,13Z,16Z)-docosapentaenoylcarnitine [cytosol] + L-carnitine [mitochondria] <=> (4Z,7Z,10Z,13Z,16Z)-docosapentaenoylcarnitine [mitochondria] + L-carnitine [cytosol]
   Genes: SLC22A9 or SLC22A1 or SLC25A20 or SLC25A29 or SLC22A4

101. HMR_2766, EC 2.3.1.7
   (4Z,7Z,10Z,13Z,16Z)-docosapentaenoyl-CoA + L-carnitine <=> (4Z,7Z,10Z,13Z,16Z)-docosapentaenoylcarnitine + CoA  (mitochondria)
   Genes: CRAT or CPT2

102. HMR 2769
   eicosadienoylcarnitine [mitochondria] + L-carnitine [cytosol] <=> eicosadienoylcarnitine [cytosol] + L-carnitine [mitochondria]
   Genes: SLC22A9 or SLC22A1 or SLC25A20 or SLC25A29 or SLC22A4

103. Carnitine O-Acetyltransferase, EC 2.3.1.7
   (11Z,14Z)-eicosadienoyl-CoA + L-carnitine <=> CoA + eicosadienoylcarnitine  (mitochondria)
   Genes: CRAT or CPT2

104. HMR 2772
   (13Z,16Z)-docosadienoylcarnitine [cytosol] + L-carnitine [mitochondria] <=> (13Z,16Z)-docosadienoylcarnitine [mitochondria] + L-carnitine [cytosol]
   Genes: SLC22A9 or SLC22A1 or SLC25A20 or SLC25A29 or SLC22A4

105. Carnitine O-Acetyltransferase, EC 2.3.1.7
   (13Z,16Z)-docosadienoyl-CoA + L-carnitine <=> (13Z,16Z)-docosadienoylcarnitine + CoA + H+  (mitochondria)
   Genes: CRAT or CPT2

106. HMR 2775
   10,13,16-docosatrienoylcarnitine [cytosol] + L-carnitine [mitochondria] <=> 10,13,16-docosatrienoylcarnitine [mitochondria] + L-carnitine [cytosol]
   Genes: SLC22A9 or SLC22A1 or SLC25A20 or SLC25A29 or SLC22A4

107. Carnitine O-Acetyltransferase, EC 2.3.1.7
   10,13,16-docosatrienoyl-CoA + L-carnitine <=> 10,13,16-docosatrienoylcarnitine + CoA  (mitochondria)
   Genes: CRAT or CPT2

108. HMR 3520
   4,8-dimethylnonanoylcarnitine [cytosol] + L-carnitine [mitochondria] <=> 4,8-dimethylnonanoylcarnitine [mitochondria] + L-carnitine [cytosol]

109. HMR_3519
   4(R),8-dimethyl-nonanoyl-CoA + L-carnitine <=> 4,8-dimethylnonanoylcarnitine + CoA  (mitochondria)

110. HMR 8418
   2,6-dimethylheptanoyl-carnitine [cytosol] + L-carnitine [mitochondria] <=> 2,6-dimethylheptanoyl-carnitine [mitochondria] + L-carnitine [cytosol]

111. HMR_8417
   2(S),6-dimethyl-heptanoyl-CoA + L-carnitine <=> 2,6-dimethylheptanoyl-carnitine + CoA  (mitochondria)

112. HMR_2745, EC 2.3.1.7
   CoA + linoleic-carnitine => L-carnitine + linoleoyl-CoA  (mitochondria)
   Genes: CRAT or CPT2

Genes: SLC25A20, CRAT, CPT2, CROT, SLC25A29, SLC22A9, SLC22A1, SLC22A4